One subsystem of output_pathwaytools_IAI1 (PaulineGHG/aucomana), a genome-scale metabolic model of an organism or community that the file does not name: 9 reactions and 16 genes.

- 2-phospho-D-glycerate <=> H2O + phosphoenolpyruvate in the cytosol. putative enolase/dehydratase, encoded by (ECIAI1_4169) or (ECIAI1_2887) or (ECIAI1_1631).
- β-D-fructose 1,6-bisphosphate <=> glycerone phosphate + D-glyceraldehyde 3-phosphate in the cytosol. fructose-bisphosphate aldolase class I, encoded by (ECIAI1_2171) or (ECIAI1_3045).
- D-glyceraldehyde 3-phosphate <=> glycerone phosphate in the cytosol. triosephosphate isomerase, encoded by ECIAI1_4124.
- D-glyceraldehyde 3-phosphate + phosphate + NAD+ <=> H+ + 3-phospho-D-glyceroyl phosphate + NADH in the cytosol. glyceraldehyde-3-phosphate dehydrogenase C, encoded by (ECIAI1_1843) or (ECIAI1_1411).
- 3-phospho-D-glycerate + ATP <=> 3-phospho-D-glyceroyl phosphate + ADP in the cytosol. phosphoglycerate kinase, encoded by ECIAI1_3046.
- β-D-fructose 1,6-bisphosphate + H2O => phosphate + β-D-fructofuranose 6-phosphate in the cytosol. fructose-1,6-bisphosphatase I, encoded by (ECIAI1_4464) or (ECIAI1_4130).
- D-glucopyranose 6-phosphate <=> β-D-fructofuranose 6-phosphate in the cytosol. glucosephosphate isomerase, encoded by ECIAI1_4250.
- (S)-malate + NAD+ <=> oxaloacetate + NADH + H+ in the cytosol. malate dehydrogenase, (decarboxylating, NAD-requiring) (malic enzyme), encoded by (ECIAI1_3378) or (ECIAI1_1483).
- 2-phospho-D-glycerate <=> 3-phospho-D-glycerate in the cytosol. phosphoglyceromutase 1, encoded by (ECIAI1_0723) or (ECIAI1_3785).

Genes: ECIAI1_4169, ECIAI1_2887, ECIAI1_1631, ECIAI1_2171, ECIAI1_3045, ECIAI1_4464, ECIAI1_4130, ECIAI1_1843, ECIAI1_1411, ECIAI1_3378, ECIAI1_1483, ECIAI1_4250, ECIAI1_3046, ECIAI1_0723, ECIAI1_3785, ECIAI1_4124

Subsystem: gluconeogenesis III